Amino Acid Metabolism in Gemmiger formicilis ATCC 27749
Subsystem of EMBL GEMs Gemmiger formicilis ATCC 27749, a genome-scale metabolic model of Gemmiger formicilis ATCC 27749. It holds 5 reactions and 4 genes.
The model file names no subsystems; reactions are grouped by the subsystem or pathway that their identifiers have in BiGG, VMH, KEGG or MetaCyc, so a group may be only a fragment of its pathway.

- L-Aspartate 4-semialdehyde + H+ + NADPH + Putrescine => H2O + NADP+ + Carboxyspermidine in the cytosol. Carboxyspermidine dehydrogenase (EC 1.5.1.43), encoded by WP_078785266.1.
- H+ + Carboxyspermidine => CO2 + Spermidine in the cytosol. Carboxynorspermidine decarboxylase (EC 4.1.1.96), encoded by WP_078785267.1.
- LL-2,6-Diaminoheptanedioate + 2-Oxoglutarate => L-Glutamate + H+ + H2O + 2,3,4,5-Tetrahydrodipicolinate in the cytosol. LL-diaminopimelate aminotransferase (EC 2.6.1.83), encoded by ACDE48_RS09010 [WP_078783296_1].
- N2-Acetyl-L-ornithine + L-Glutamate <=> N-Acetyl-L-glutamate + Ornithine in the cytosol. Ornithine transacetylase (EC 2.3.1.35), encoded by WP_078784893.1.
- L-Homoserine + O-Phospho-L-serine => O-Phospho-L-homoserine + L-Serine in the cytosol. Phosphoserine:homoserine phosphotransferase, no gene assigned.

Genes: WP_078785267.1, WP_078785266.1, ACDE48_RS09010, WP_078784893.1